Cardiolipin Biosynthesis CL(10:0/14:0/18:0/i-19:0) (PW179222)

Organism: Homo sapiens
Category: Metabolic

Description:
Cardiolipin (CL) is an important component of the inner mitochondrial membrane where it constitutes about 20% of the total lipid composition. It is essential for the optimal function of numerous enzymes that are involved in mitochondrial energy metabolism (Wikipedia). Cardiolipin biosynthesis occurs mainly in the mitochondria, but there also exists an alternative synthesis route for CDP-diacylglycerol that takes place in the endoplasmic reticulum. This second route may supplement this pathway. All membrane-localized enzymes are coloured dark green in the image. First, dihydroxyacetone phosphate (or glycerone phosphate) from glycolysis is used by the cytosolic enzyme glycerol-3-phosphate dehydrogenase [NAD(+)] to synthesize sn-glycerol 3-phosphate. Second, the mitochondrial outer membrane enzyme glycerol-3-phosphate acyltransferase esterifies an acyl-group to the sn-1 position of sn-glycerol 3-phosphate to form 1-acyl-sn-glycerol 3-phosphate (lysophosphatidic acid or LPA). Third, the enzyme 1-acyl-sn-glycerol-3-phosphate acyltransferase converts LPA into phosphatidic acid (PA or 1,2-diacyl-sn-glycerol 3-phosphate) by esterifying an acyl-group to the sn-2 position of the glycerol backbone. PA is then transferred to the inner mitochondrial membrane to continue cardiolipin synthesis. Fourth, magnesium-dependent phosphatidate cytidylyltransferase catalyzes the conversion of PA into CDP-diacylglycerol. Fifth, CDP-diacylglycerol--glycerol-3-phosphate 3-phosphatidyltransferase synthesizes phosphatidylglycerophosphate (PGP). Sixth, phosphatidylglycerophosphatase and protein-tyrosine phosphatase dephosphorylates PGP to form phosphatidylglycerol (PG). Last, cardiolipin synthase catalyzes the synthesis of cardiolipin by transferring a phosphatidyl group from a second CDP-diacylglycerol to PG. It requires a divalent metal cation cofactor.

References:
PMID 16678169, PMID 21173190, PMID 22409430, PMID 16460752